AGORA 1.03 Bacteroides nordii CL02T12C05: Biotin metabolism
Organism: Bacteroides nordii CL02T12C05
16 reactions and 12 genes.

1. 8-amino-7-oxononanoate synthase, EC 2.3.1.47
   L-alanine + H+ + Pimeloyl-CoA ⇌ 8-Amino-7-oxononanoate + CO2 + CoA  (cytosol)
   Genes: g.28918.CDS.2749 or g.28918.CDS.2915

2. adenosylmethionine-8-amino-7-oxononanoate transaminase, EC 2.6.1.62
   8-Amino-7-oxononanoate + S-Adenosyl-L-methionine ⇌ S-Adenosyl-4-methylthio-2-oxobutanoate + 7,8-Diaminononanoate  (cytosol)
   Genes: 997884.3.peg.3523

3. dethiobiotin synthase, EC 6.3.3.3
   ATP + CO2 + 7,8-Diaminononanoate → ADP + Dethiobiotin + 3 H+ + phosphate  (cytosol)
   Genes: 997884.3.peg.3519

4. Biotin synthase, EC 2.8.1.6
   S-Adenosyl-L-methionine + Dethiobiotin + Sulfur → Biotin + 5-Deoxyadenosine + H+ + L-methionine  (cytosol)
   Genes: 997884.3.peg.3523

5. 8-amino-7-oxononanoate synthase (pimeloyl-ACP), EC 2.3.1.47
   L-alanine + H+ + Pimeloyl-ACP ⇌ 8-Amino-7-oxononanoate + acyl carrier protein + CO2  (cytosol)
   Genes: 997884.3.peg.3522

6. biotin-carboxyl-carrier-protein:carbon-dioxide ligase (ADP-forming)
   Holocarboxylase (biotin covalent bound to Lys residue of apoC) + ATP + Bicarbonate → ADP + Carboxybiotin-carboxyl-carrier protein + H+ + phosphate  (cytosol)
   Genes: (g.28918.CDS.3989 or g.28918.CDS.859) and unknown gene and (g.28918.CDS.628 or g.28918.CDS.3864) and unknown gene

7. Biotinidase (Biotin), EC 3.5.1.12
   Biocytin + H2O → Biotin + L-lysinium(1+)  (cytosol)
   Genes: g.28918.CDS.735

8. Malonyl-CoA condensation catalyzed by FabH
   H+ + Malonyl-[acyl-carrier protein] + Malonyl-CoA methyl ester → 3-ketoglutaryl-ACP methyl ester + CO2 + CoA  (cytosol)
   Genes: 997884.3.peg.3520

9. 3-ketoacyl-ACP-reductase (FabG)
   3-ketoglutaryl-ACP methyl ester + H+ + NADPH → 3-hydroxyglutaryl-ACP methyl ester + NADP+  (cytosol)
   Genes: 997884.3.peg.3520

10. 3-hydroxyacyl-ACP-dehydratase (FabZ)
   3-hydroxyglutaryl-ACP methyl ester → Enoylglutaryl-ACP methyl ester + H2O  (cytosol)
   Genes: 997884.3.peg.3520

11. Enoyl-ACP-reductase (FabI)
   Enoylglutaryl-ACP methyl ester + H+ + NADPH → Glutaryl-ACP methyl ester + NADP+  (cytosol)
   Genes: 997884.3.peg.3520

12. Glutaryl-ACP condensation catalyzed by FabB or FabF
   Glutaryl-ACP methyl ester + H+ + Malonyl-[acyl-carrier protein] → 3-ketopimeloyl-ACP methyl ester + acyl carrier protein + CO2  (cytosol)
   Genes: 997884.3.peg.3520

13. 3-ketoacyl-ACP-reductase (FabG)
   3-ketopimeloyl-ACP methyl ester + H+ + NADPH → 3-hydroxypimeloyl-ACP methyl ester + NADP+  (cytosol)
   Genes: 997884.3.peg.3520

14. 3-hydroxyacyl-ACP-dehydratase (FabZ)
   3-hydroxypimeloyl-ACP methyl ester → Enoylpimeloyl-ACP methyl ester + H2O  (cytosol)
   Genes: 997884.3.peg.3520

15. Enoyl-ACP-reductase (FabI)
   Enoylpimeloyl-ACP methyl ester + H+ + NADPH → NADP+ + Pimeloyl-ACP methyl ester  (cytosol)
   Genes: 997884.3.peg.3520

16. Cleavage of ester from pimeloyl-ACP methyl ester (BioH)
   H2O + Pimeloyl-ACP methyl ester → H+ + methanol + Pimeloyl-ACP  (cytosol)
   Genes: 997884.3.peg.3521